One subsystem of 2378.0 (lanl/friendlyNets), a genome-scale metabolic model of Sporomusa ovata: 9 reactions and 11 genes.
The model file names no subsystems; reactions are grouped by the subsystem or pathway that their identifiers have in BiGG, VMH, KEGG or MetaCyc, so a group may be only a fragment of its pathway.

1. 5-methyltetrahydrofolate:NADP+ oxidoreductase, EC 1.5.1.20
   NADP + 5-Methyltetrahydrofolate ⇌ NADPH + 5-10-Methylenetetrahydrofolate + H+  (cytosol)
   Genes: WP_021167056.1 or WP_021166478.1 or WP_021167188.1

2. 5,10-methylenetetrahydrofolate:NADP+ oxidoreductase, EC 1.5.1.5
   NADP + 5-10-Methylenetetrahydrofolate ⇌ 5-10-Methenyltetrahydrofolate + NADPH  (cytosol)
   Genes: WP_021167172.1

3. 5,10-Methenyltetrahydrofolate 5-hydrolase(decyclizing), EC 3.5.4.9
   H2O + 5-10-Methenyltetrahydrofolate ⇌ H+ + 10-Formyltetrahydrofolate  (cytosol)
   Genes: WP_021167172.1

4. 5-Formiminotetrahydrofolate ammonia-lyase (cyclizing), EC 4.3.1.4
   NH3 + 5-10-Methenyltetrahydrofolate → 5-Formiminotetrahydrofolate + 2 H+  (cytosol)
   Genes: WP_021168544.1 or WP_021167171.1

5. rxn03005, EC 2.1.2.2
   N-Formyl-GAR + 2 H+ + Tetrahydrofolate ⇌ GAR + H2O + 5-10-Methenyltetrahydrofolate  (cytosol)
   Genes: WP_021166894.1

6. S-Aminomethyldihydrolipoylprotein:(6S)-tetrahydrofolate aminomethyltransferase (ammonia-forming), EC 2.1.2.10
   H2O + 5-10-Methenyltetrahydrofolate ⇌ H+ + 5-Formyltetrahydrofolate  (cytosol)
   Genes: WP_021169362.1

7. 5-Formyltetrahydrofolate cyclo-ligase (ADP-forming), EC 6.3.3.2
   5-Formyltetrahydrofolate + ATP → ADP + Phosphate + 5-10-Methenyltetrahydrofolate  (cytosol)
   Genes: WP_021170011.1

8. 5,6,7,8-Tetrahydrofolate:NADP+ oxidoreductase, EC 1.5.1.3
   NADPH + H+ + Dihydrofolate → NADP + Tetrahydrofolate  (cytosol)

9. Formate:tetrahydrofolate ligase (ADP-forming), EC 6.3.4.3
   ATP + Formate + Tetrahydrofolate → ADP + Phosphate + 10-Formyltetrahydrofolate  (cytosol)
   Genes: WP_021167175.1 or WP_021171366.1

Genes: WP_021167056.1, WP_021166478.1, WP_021167188.1, WP_021167172.1, WP_021168544.1, WP_021167171.1, WP_021170011.1, WP_021167175.1, WP_021171366.1, WP_021166894.1, WP_021169362.1

Subsystem: One carbon pool by folate